283165.4 (emmamglass/PATHGENN): Porphyrin and chlorophyll metabolism
Organism: Bartonella quintana str. Toulouse
21 reactions and 25 genes.
The model file names no subsystems; reactions are grouped by the subsystem or pathway that their identifiers have in BiGG, VMH, KEGG or MetaCyc, so a group may be only a fragment of its pathway.
The model names genes by KEGG entries, such as bvn:BVwin_06760. These are probably homologs, not this organism's own genes.

reaction | equation | compartment | EC | gene rule | PMID
CobT | Nicotinate ribonucleotide + Dimethylbenzimidazole ⇌ Niacin + alpha-Ribazole 5'-phosphate + H+ | cytosol | 2.4.2.21 | bvn:BVwin_06760 or haxi:HAALTHF_42550n or bhe:BH08100 or bpsa:BBU_1201 or bky:D1093_06900 | -
alpha-ribazole 5-phosphate phosphatase | H2O + alpha-Ribazole 5'-phosphate → alpha-Ribazole + Phosphate | cytosol | 3.1.3.73 | kre:GWK63_00375 | -
rxn07588 | S-Adenosyl-L-methionine + Cobalt-precorrin 6B ⇌ Cobalt-precorrin 7 + S-Adenosyl-homocysteine + H+ | cytosol | 2.1.1.-, 2.1.1.132 | mfc:BRM9_1092 | -
S-Adenosyl-L-Methionine:Cobalt-Precorrin-5B (C1)-Methyltransferase | Cobalt-precorrin 5B + S-Adenosyl-L-methionine ⇌ Cobalt-precorrin 6 + S-Adenosyl-homocysteine + H+ | cytosol | 2.1.1.195 | fpa:FPR_29210 or pth:PTH_0951 | -
Precorrin 5 <=> Precorrin 6X | Precorrin 5 + H2O + S-Adenosyl-L-methionine ⇌ Precorrin 6A + S-Adenosyl-homocysteine + Acetate + 2 H+ | cytosol | 2.1.1.152 | mbry:B1812_16085 | -
Uroporphyrinogen Methyltransferase | UroporphyrinogenIII + 2 S-Adenosyl-L-methionine ⇌ 2 S-Adenosyl-homocysteine + H+ + Precorrin 2 | cytosol | 2.1.1.107 | chry:CEY12_04195 | -
S-Adenosyl-L-methionine:uroporphyrin-III C-methyltransferase | Precorrin 2 + NAD ⇌ NADH + 2 H+ + Sirohydrochlorin | cytosol | 1.3.1.76 | chry:CEY12_04195 | -
Anaerobic Cobalt Chelatase | Sirohydrochlorin + Co2+ ⇌ Cobalt-precorrin 2 + 2 H+ | cytosol | 4.99.1.3 | kal:KALB_1452 | -
Sirohydrochlorin Ferrochelatase | Fe2+ + Sirohydrochlorin ⇌ Siroheme + 2 H+ | cytosol | 4.99.1.4 | chry:CEY12_04195 | -
Hydrogenobyrinic-Acid-A,C-Diamide:Cobalt Cobalt-Ligase (Adp-Forming) | Co2+ + Hydrogenobyrinate diamide + H2O + ATP ⇌ Cob(II)yrinate diamide + ADP + Phosphate + 5 H+ | cytosol | 6.6.1.2 | bqu:BQ12800 or bqu:BQ12810 | -
cob(II)yrinic acid-a,c-diamide:FMN oxidoreductase | FMNH2 + 2 Cob(II)yrinate diamide ⇌ 2 Cob(I)yrinate diamide + FMN + 2 H+ | cytosol | 1.16.8.1 | bqr:RM11_0704 | -
Glutamate--Trna Ligase | tRNA-Glu + ATP + L-Glutamate ⇌ L-Glutamyl-tRNA-Glu + PPi + AMP + H+ | cytosol | 6.1.1.17, 6.1.1.24 | bqu:BQ06770 or bqu:BQ06840 | -
Coproporphyrinogen-Iii:S-Adenosyl-L-Methionine Oxidoreductase(Decarboxylating) | CoproporphyrinogenIII + 2 S-Adenosyl-L-methionine ⇌ ProtoporphyrinogenIX + 2 5'-Deoxyadenosine + 2 CO2 + 2 L-Methionine | cytosol | 1.3.98.3, 1.3.99.22 | gfe:Gferi_02365 or shi:Shel_10300 | -
Protoporphyrinogen-IX:oxygen oxidoreductase | 3 O2 + 2 ProtoporphyrinogenIX ⇌ 6 H2O + 2 Protoporphyrin | cytosol | 1.3.3.4 | - | -
Magnesium-protoporphyrin IX chelatase | Mg + Protoporphyrin + H2O + ATP ⇌ Mg-protoporphyrin IX + ADP + Phosphate + 3 H+ | cytosol | 6.6.1.1 | suam:BOO69_19460 or mka:MK0192 | -
rxn11665 | Mg-Protoporphyrin IX 13-monomethyl ester + H2O + A ⇌ 13(1)-Hydroxy-Mg-protoporphyrin IX 13-monomethyl ester + AH2 | cytosol | - | ome:OLMES_2673 | -
rxn11666 | 13(1)-Hydroxy-Mg-protoporphyrin IX 13-monomethyl ester + A ⇌ 13(1)-Oxo-Mg-protoporphyrin IX 13-monomethyl ester + AH2 | cytosol | - | ome:OLMES_2673 | -
rxn11667 | 13(1)-Oxo-Mg-protoporphyrin IX 13-monomethyl ester + A ⇌ Divinylprotochlorophyllide + AH2 | cytosol | - | ome:OLMES_2673 | -
Heme O Biosynthesis | Heme + H2O + Farnesyldiphosphate ⇌ hemeO + PPi + H+ | cytosol | 2.5.1.- | bqu:BQ03590 | -
rxn05121 | hemeO ⇌ hemeA | cytosol | - | bqu:BQ05370 | -
(S)-4-Amino-5-oxopentanoate 4,5-aminomutase | L-Glutamate1-semialdehyde ⇌ 5-Aminolevulinate | cytosol | 5.4.3.8 | nfa:NFA_14400 | -

Genes: bvn:BVwin_06760, haxi:HAALTHF_42550n, bhe:BH08100, bpsa:BBU_1201, bky:D1093_06900, mfc:BRM9_1092, bqu:BQ12800, bqu:BQ12810, bqu:BQ06770, bqu:BQ06840, kre:GWK63_00375, gfe:Gferi_02365, shi:Shel_10300, suam:BOO69_19460, mka:MK0192, fpa:FPR_29210, pth:PTH_0951, ome:OLMES_2673, mbry:B1812_16085, bqu:BQ03590, kal:KALB_1452, bqu:BQ05370, chry:CEY12_04195, bqr:RM11_0704, nfa:NFA_14400